Cardiolipin Biosynthesis CL(20:4(5Z,8Z,11Z,14Z)/20:2(11Z,14Z)/20:3(11Z,14Z,17Z)/20:5(5Z,8Z,11Z,14Z,17Z)) (SMP0247098)

Organism: Homo sapiens
Category: Metabolite Pathway / Metabolic

Description
Cardiolipin (CL) is an important component of the inner mitochondrial membrane where it constitutes about 20% of the total lipid composition. It is essential for the optimal function of numerous enzymes that are involved in mitochondrial energy metabolism (Wikipedia). Cardiolipin biosynthesis occurs mainly in the mitochondria, but there also exists an alternative synthesis route for CDP-diacylglycerol that takes place in the endoplasmic reticulum. This second route may supplement this pathway. All membrane-localized enzymes are coloured dark green in the image. First, dihydroxyacetone phosphate (or glycerone phosphate) from glycolysis is used by the cytosolic enzyme glycerol-3-phosphate dehydrogenase [NAD(+)] to synthesize sn-glycerol 3-phosphate. Second, the mitochondrial outer membrane enzyme glycerol-3-phosphate acyltransferase esterifies an acyl-group to the sn-1 position of sn-glycerol 3-phosphate to form 1-acyl-sn-glycerol 3-phosphate (lysophosphatidic acid or LPA). Third, the enzyme 1-acyl-sn-glycerol-3-phosphate acyltransferase converts LPA into phosphatidic acid (PA or 1,2-diacyl-sn-glycerol 3-phosphate) by esterifying an acyl-group to the sn-2 position of the glycerol backbone. PA is then transferred to the inner mitochondrial membrane to continue cardiolipin synthesis. Fourth, magnesium-dependent phosphatidate cytidylyltransferase catalyzes the conversion of PA into CDP-diacylglycerol. Fifth, CDP-diacylglycerol--glycerol-3-phosphate 3-phosphatidyltransferase synthesizes phosphatidylglycerophosphate (PGP). Sixth, phosphatidylglycerophosphatase and protein-tyrosine phosphatase dephosphorylates PGP to form phosphatidylglycerol (PG). Last, cardiolipin synthase catalyzes the synthesis of cardiolipin by transferring a phosphatidyl group from a second CDP-diacylglycerol to PG. It requires a divalent metal cation cofactor.

Reactions among these elements
1. Dihydroxyacetone phosphate + NADH => Glycerol 3-phosphate + NAD; enzyme: Glycerol-3-phosphate dehydrogenase [NAD(+)], cytoplasmic (GPD1)
2. Arachidonyl-CoA + Glycerol 3-phosphate => Coenzyme A + LysoPA(20:4(5Z,8Z,11Z,14Z)/0:0); enzyme: Glycerol-3-phosphate acyltransferase (GPAM)
3. LysoPA(20:4(5Z,8Z,11Z,14Z)/0:0) + Eicosadienoyl-CoA => PA(20:4(5Z,8Z,11Z,14Z)/20:2(11Z,14Z)) + Coenzyme A; enzyme: 1-Acyl-sn-glycerol-3-phosphate acyltransferase epsilon (AGPAT5)
4. Cytidine triphosphate + PA(20:4(5Z,8Z,11Z,14Z)/20:2(11Z,14Z)) => Pyrophosphate + CDP-DG(20:4(5Z,8Z,11Z,14Z)/20:2(11Z,14Z)); enzyme: Phosphatidate cytidylyltransferase 2 (CDS2)
5. CDP-DG(20:4(5Z,8Z,11Z,14Z)/20:2(11Z,14Z)) + Glycerol 3-phosphate => PGP(20:4(5Z,8Z,11Z,14Z)/20:2(11Z,14Z)) + Cytidine monophosphate; enzyme: CDP-diacylglycerol--glycerol-3-phosphate 3-phosphatidyltransferase, mitochondrial (PGS1)

Proteins
Glycerol-3-phosphate dehydrogenase [NAD(+)], cytoplasmic (GPD1, P21695); 1-Acyl-sn-glycerol-3-phosphate acyltransferase epsilon (AGPAT5, Q9NUQ2); Phosphatidate cytidylyltransferase 2 (CDS2, O95674); CDP-diacylglycerol--glycerol-3-phosphate 3-phosphatidyltransferase, mitochondrial (PGS1, Q32NB8); Phosphatidylglycerophosphatase and protein-tyrosine phosphatase 1 (PTPMT1, Q8WUK0); Cardiolipin synthase (CRLS1, Q9UJA2); Glycerol-3-phosphate acyltransferase

Genes in the diagram
GPAM

Metabolites
Arachidonyl-CoA; CDP-DG(20:4(5Z,8Z,11Z,14Z)/20:2(11Z,14Z)); Coenzyme A; Cytidine monophosphate; Cytidine triphosphate; Dihydroxyacetone phosphate; Eicosadienoyl-CoA; Glycerol 3-phosphate; Hydrogen Ion; LysoPA(20:4(5Z,8Z,11Z,14Z)/0:0); NAD; NADH; PA(20:4(5Z,8Z,11Z,14Z)/20:2(11Z,14Z)); PG(16:0/16:0); PGP(20:4(5Z,8Z,11Z,14Z)/20:2(11Z,14Z)); Phosphate; Pyrophosphate; Water

References
PMID 16678169, PMID 21173190, PMID 22409430, PMID 18238778, PMID 16460752, PMID 24549054, PMID 7772607, PMID 14702039, PMID 17974005